One subsystem of Burkholderia.gladioli_15_model (LanCong07/maize), a genome-scale metabolic model of Burkholderia gladioli: 3 reactions.
The model file names no subsystems; reactions are grouped by the subsystem or pathway that their identifiers have in BiGG, VMH, KEGG or MetaCyc, so a group may be only a fragment of its pathway.

Boundary reactions, extracellular space, leaves the system: Acetamide.
Boundary reactions, extracellular space, both ways: 2-Oxoglutarate; Thiamin.

Subsystem: Transport of unknown mechanism